One subsystem of Path2Models BMID000000142054, a genome-scale metabolic model of Lactobacillus casei (strain LC2W): 2 reactions and 2 genes.
The model assigns no subsystems; reactions are grouped by the KEGG pathway of their KEGG reaction, so a group may be only a fragment of its pathway. Arrows are two-way because the pipeline did not curate directions.

- CoA + 3-oxohexanoyl-CoA <-> acetyl-CoA(4-) + butanoyl-CoA in the intracellular. butanoyl-CoA:acetyl-CoA C-butanoyltransferase (EC 2.3.1.155, 2.3.1.16, 2.3.1.9), encoded by LC2W_1962.
- H2O + palmitoyl-CoA <-> H(+) + palmitate + CoA in the intracellular. Palmitoyl-CoA hydrolase (EC 3.1.2.2, 3.1.2.22), encoded by LC2W_1212.

Subsystem: Fatty acid elongation